Exchange/demand reaction in an organism or community that the file does not name
Subsystem of Pseudomonas_E_iridis_S13_bc10_testmultiplegenomes (TheMEMOLab/SalmonMicrobialGenomeAtlas_SMGA), a genome-scale metabolic model of an organism or community that the file does not name. It holds 133 reactions.
The model file names no subsystems; reactions are grouped by the subsystem or pathway that their identifiers have in BiGG, VMH, KEGG or MetaCyc, so a group may be only a fragment of its pathway.

1. DM_atp_c_
   ATP + H2O → H+ + ADP + Phosphate  (cytosol)

Boundary reactions, extracellular space, both ways: 4-Aminobutanoate; 4-Hydroxybenzoate; Malonate; propanedioate; Acetoacetate; N-Acetyl-D-glucosamine; Adenine; Adenosylcobalamin; 2-Oxoglutarate; L-Alanine; D-Alanyl-D-alanine; Allantoin; S-Adenosyl-L-methionine; L-Arabinose; Arbutin; L-Arginine; L-Asparagine; Arsenite; L-Aspartate; (R)-3-Hydroxybutanoate; Biotin; Butyrate (n-C4:0); Butanesulfonate; Calcium; Cob(I)alamin; Cadmium; Cys Gly; Choline; Citrate; Chloride; CO2; Co2+; L-Carnitine; Cytosine; Copper; L-Cysteine; Cytidine; Deoxyadenosine; Ethanolamine; Ethanesulfonate; Fe2+; Iron (Fe3+); Folate; D-Fructose; Fumarate; D-Galactonate; Galactitol; D-Glucosamine; D-Glucose; D-Glucarate; L-Glutamine; L-Glutamate; Glycine; Glycine betaine; Glycerol; Glycerol 3-phosphate; Guanosine; H+; Hydrogen; H2O; Hexadecanoate (n-C16:0); Hexanesulfonate; Mercury charged 2; L-Histidine; L-Isoleucine; Inosine; Isethionic acid; Potassium; L-Lactate; L-Leucine; L-Lysine; D-Malate; L-Malate; Maltose; Maltohexaose; Maltotriose; D-Mannose; Methanol; D-Methionine; L-Methionine; L-methionine-R-sulfoxide; L-Methionine Sulfoxide; Magnesium; Manganese; D-Mannitol; Methanesulfonate; Sodium; Nicotinate; Ammonium; Nickel; NMN; Nitrite; Nitrate; O2; Octadecanoate (n-C18:0); Ornithine; Pb; L-Phenylalanine; Protoheme; Phosphate; pnto_R; Diphosphate; ppn; L-Proline; Putrescine; Pyridoxal; Ubiquinone-8; D-Ribose; Riboflavin; Salicin; D-Sorbitol; L-Serine; Sulfate; Spermidine; Succinate; Sucrose; Sulfoacetate; Thiamin; L-Threonine; Thymidine; Trehalose; L-Tryptophan; Thiosulfate; Tetradecanoate (n-C14:0); L-Tyrosine; Uracil; Urea; Uridine; L-Valine; Xanthine; D-Xylose; Zinc.

Boundary reactions, cytosol, both ways: Biomass: total.